Glycerophospholipid metabolism in Helicobacter cetorum MIT 99-5656
Subsystem of KBase model GCF_000259275.1, a genome-scale metabolic model of Helicobacter cetorum MIT 99-5656. It holds 94 reactions and 10 genes.
The model file names no subsystems; reactions are grouped by the subsystem or pathway that their identifiers have in BiGG, VMH, KEGG or MetaCyc, so a group may be only a fragment of its pathway.

- H2O + 1-Acyl-sn-glycero-3-phosphoethanolamine hexadec-9-enoyl ⇌ H+ + Glycerophosphoethanolamine + hexadecenoate in the cytosol. Lysophospholipase L1 (2-acylglycerophosphoethanolamine, n-C16:1) (periplasm) (EC 3.1.1.5), encoded by HCD_RS03885.
- H2O + 2-Acyl-sn-glycero-3-phosphoethanolamine dodecanoyl ⇌ H+ + Glycerophosphoethanolamine + ddca in the cytosol. Lysophospholipase L2 (2-acylglycerophosphoethanolamine, n-C12:0) (EC 3.1.1.5), encoded by HCD_RS03885.
- H2O + L-2-Lysophosphatidylethanolamine ⇌ H+ + Glycerophosphoethanolamine + octadecenoate in the cytosol. Lysophospholipase L1 (2-acylglycerophosphoethanolamine, n-C18:1) (periplasm) (EC 3.1.1.5), encoded by HCD_RS03885.
- H2O + 2-Acyl-sn-glycero-3-phosphoethanolamine (n-C16:0) ⇌ H+ + Palmitate + Glycerophosphoethanolamine in the cytosol. Lysophospholipase L2 (2-acylglycerophosphoethanolamine, n-C16:0) (EC 3.1.1.5), encoded by HCD_RS03885.
- H2O + 1-hexadecanoyl-sn-glycerol 3-phosphate ⇌ 2 H+ + Glycerol-3-phosphate + Palmitate in the cytosol. Lysophospholipase L1 (2-acylglycerophosphotidate, n-C16:0) (periplasm) (EC 3.1.1.5), encoded by HCD_RS03885.
- H2O + 2-dodecanoyl-sn-glycerol 3-phosphate ⇌ 2 H+ + Glycerol-3-phosphate + ddca in the cytosol. Lysophospholipase L2 (2-acylglycerophosphotidate, n-C12:0) (EC 3.1.1.5), encoded by HCD_RS03885.
- H2O + 1-dodecanoyl-sn-glycerol 3-phosphate ⇌ H+ + Glycerol-3-phosphate + ddca in the cytosol. Lysophospholipase L1 (2-acylglycerophosphotidate, n-C12:0) (periplasm) (EC 3.1.1.5), encoded by HCD_RS03885.
- H2O + 2-octadec-11-enoyl-sn-glycerol 3-phosphate ⇌ 2 H+ + Glycerol-3-phosphate + octadecenoate in the cytosol. Lysophospholipase L2 (2-acylglycerophosphotidate, n-C18:1) (EC 3.1.1.5), encoded by HCD_RS03885.
- H2O + 1-octadec-11-enoyl-sn-glycerol 3-phosphate ⇌ 2 H+ + Glycerol-3-phosphate + octadecenoate in the cytosol. Lysophospholipase L1 (2-acylglycerophosphotidate, n-C18:1) (periplasm) (EC 3.1.1.5), encoded by HCD_RS03885.
- NADP + Glycerol-3-phosphate ⇌ NADPH + H+ + Glycerone-phosphate in the cytosol. sn-Glycerol-3-phosphate:NADP+ 2-oxidoreductase (EC 1.1.1.94), encoded by HCD_RS06540.
- NAD + Glycerol-3-phosphate ⇌ NADH + H+ + Glycerone-phosphate in the cytosol. sn-Glycerol-3-phosphate:NAD+ 2-oxidoreductase (EC 1.1.1.8, 1.1.1.94), encoded by HCD_RS06540.
- H+ + Glycerol-3-phosphate + Octadecanoyl-ACP → ACP + 1-octadecanoyl-sn-glycerol 3-phosphate in the cytosol. glycerol-3-phosphate acyltransferase (C18:0) (EC 2.3.1.15), encoded by HCD_RS04560 and HCD_RS00270.
- 2 H+ + Glycerol-3-phosphate + Hexadecenoyl-ACP ⇌ ACP + 1-hexadec-9-enoyl-sn-glycerol 3-phosphate in the cytosol. glycerol-3-phosphate acyltransferase (C16:1) (EC 2.3.1.15), encoded by HCD_RS04560 and HCD_RS00270.
- H+ + Hexadecenoyl-ACP + 1-hexadec-9-enoyl-sn-glycerol 3-phosphate → ACP + 1,2-dihexadec-9-enoyl-sn-glycerol 3-phosphate in the cytosol. 1-hexadec-7-enoyl-sn-glycerol 3-phosphate O-acyltransferase (n-C16:1) (EC 2.3.1.51), encoded by HCD_RS04315.
- CTP + 1,2-dihexadec-9-enoyl-sn-glycerol 3-phosphate ⇌ PPi + H+ + CDP-1,2-dihexadec-9-enoylglycerol in the cytosol. CDP-diacylglycerol synthetase (n-C16:1) (EC 2.7.7.41), encoded by HCD_RS08050.
- L-Serine + CDP-1,2-dihexadec-9-enoylglycerol → CMP + 2 H+ + phosphatidylserine dihexadec-9-enoyl in the cytosol. Phosphatidylserine syntase (n-C16:1) (EC 2.7.8.8), encoded by HCD_RS06380.
- Glycerol-3-phosphate + CDP-1,2-dihexadec-9-enoylglycerol ⇌ CMP + Phosphatidylglycerophosphate dihexadec-9-enoyl in the cytosol. Phosphatidylglycerol synthase (n-C16:1) (EC 2.7.8.5), encoded by HCD_RS06080.
- H2O + Phosphatidylglycerophosphate dihexadec-9-enoyl → Phosphate + H+ + Phosphatidylglycerol dihexadec-9-enoyl in the cytosol. phosphatidylglycerol phosphate phosphatase (n-C16:1) (EC 3.1.3.27), encoded by HCD_RS06830.
- ATP + 1,2-Diacyl-sn-glycerol dihexadec-9-enoyl ⇌ ADP + 1,2-dihexadec-9-enoyl-sn-glycerol 3-phosphate in the cytosol. diacylglycerol kinase (n-C16:1) (EC 2.7.1.107), encoded by HCD_RS05165.
- H2O + 1-hexadec-9-enoyl-sn-glycerol 3-phosphate ⇌ 2 H+ + Glycerol-3-phosphate + hexadecenoate in the cytosol. Lysophospholipase L1 (2-acylglycerophosphotidate, n-C16:1) (periplasm) (EC 3.1.1.5), encoded by HCD_RS03885.
- Glycerol-3-phosphate + CDP-1,2-dihexadecanoylglycerol ⇌ CMP + Phosphatidylglycerophosphate dihexadecanoyl in the cytosol. Phosphatidylglycerol synthase (n-C16:0) (EC 2.7.8.5), encoded by HCD_RS06080.
- H2O + Phosphatidylglycerophosphate dihexadecanoyl → Phosphate + H+ + Phosphatidylglycerol dihexadecanoyl in the cytosol. phosphatidylglycerol phosphate phosphatase (n-C16:0) (EC 3.1.3.27), encoded by HCD_RS06830.
- Glycerol-3-phosphate + CDP-1,2-dioctadec-11-enoylglycerol ⇌ CMP + Phosphatidylglycerophosphate dioctadec-11-enoyl in the cytosol. Phosphatidylglycerol synthase (n-C18:1) (EC 2.7.8.5), encoded by HCD_RS06080.
- H2O + Phosphatidylglycerophosphate dioctadec-11-enoyl → Phosphate + H+ + Phosphatidylglycerol dioctadec-11-enoyl in the cytosol. phosphatidylglycerol phosphate phosphatase (n-C18:1) (EC 3.1.3.27), encoded by HCD_RS06830.
- H2O + 2-octadecanoyl-sn-glycerol 3-phosphate ⇌ 2 H+ + Glycerol-3-phosphate + ocdca in the cytosol. Lysophospholipase L2 (2-acylglycerophosphotidate, n-C18:0) (EC 3.1.1.5), encoded by HCD_RS03885.
- H2O + 1-octadecanoyl-sn-glycerol 3-phosphate ⇌ H+ + Glycerol-3-phosphate + ocdca in the cytosol. Lysophospholipase L1 (2-acylglycerophosphotidate, n-C18:0) (periplasm) (EC 3.1.1.5), encoded by HCD_RS03885.
- H2O + 2-hexadec-9-enoyl-sn-glycerol 3-phosphate ⇌ 2 H+ + Glycerol-3-phosphate + hexadecenoate in the cytosol. Lysophospholipase L2 (2-acylglycerophosphotidate, n-C16:1) (EC 3.1.1.5), encoded by HCD_RS03885.
- Glycerol-3-phosphate + Dodecanoyl-ACP → ACP + 1-dodecanoyl-sn-glycerol 3-phosphate in the cytosol. glycerol-3-phosphate acyltransferase (C12:0) (EC 2.3.1.15), encoded by HCD_RS04560 and HCD_RS00270.
- H+ + Dodecanoyl-ACP + 1-dodecanoyl-sn-glycerol 3-phosphate → ACP + 1,2-didodecanoyl-sn-glycerol 3-phosphate in the cytosol. 1-tetradecanoyl-sn-glycerol 3-phosphate O-acyltransferase (n-C12:0) (EC 2.3.1.51), encoded by HCD_RS04315.
- CTP + 1,2-didodecanoyl-sn-glycerol 3-phosphate ⇌ PPi + H+ + CDP-1,2-didodecanoylglycerol in the cytosol. CDP-diacylglycerol synthetase (n-C12:0) (EC 2.7.7.41), encoded by HCD_RS08050.
- L-Serine + CDP-1,2-didodecanoylglycerol → CMP + 2 H+ + phosphatidylserine didodecanoyl in the cytosol. Phosphatidylserine syntase (n-C12:0) (EC 2.7.8.8), encoded by HCD_RS06380.
- Glycerol-3-phosphate + CDP-1,2-didodecanoylglycerol ⇌ CMP + Phosphatidylglycerophosphate didodecanoyl in the cytosol. Phosphatidylglycerol synthase (n-C12:0) (EC 2.7.8.5), encoded by HCD_RS06080.
- H2O + Phosphatidylglycerophosphate didodecanoyl → Phosphate + H+ + Phosphatidylglycerol didodecanoyl in the cytosol. phosphatidylglycerol phosphate phosphatase (n-C14:0) (EC 3.1.3.27), encoded by HCD_RS06830.
- ATP + 1,2-Diacyl-sn-glycerol didodecanoyl ⇌ ADP + 1,2-didodecanoyl-sn-glycerol 3-phosphate in the cytosol. diacylglycerol kinase (n-C12:0) (EC 2.7.1.107), encoded by HCD_RS05165.
- Glycerol-3-phosphate + CDP-1,2-dioctadecanoylglycerol ⇌ CMP + Phosphatidylglycerophosphate dioctadecanoyl in the cytosol. Phosphatidylglycerol synthase (n-C18:0) (EC 2.7.8.5), encoded by HCD_RS06080.
- H2O + Phosphatidylglycerophosphate dioctadecanoyl → Phosphate + H+ + Phosphatidylglycerol dioctadecanoyl in the cytosol. phosphatidylglycerol phosphate phosphatase (n-C18:0) (EC 3.1.3.27), encoded by HCD_RS06830.
- H2O + 2-hexadecanoyl-sn-glycerol 3-phosphate ⇌ 2 H+ + Glycerol-3-phosphate + Palmitate in the cytosol. Lysophospholipase L2 (2-acylglycerophosphotidate, n-C16:0) (EC 3.1.1.5), encoded by HCD_RS03885.
- Glycerol-3-phosphate + Myristoyl-ACP → ACP + 1-tetradecanoyl-sn-glycerol 3-phosphate in the cytosol. glycerol-3-phosphate acyltransferase (C14:0) (EC 2.3.1.15), encoded by HCD_RS04560 and HCD_RS00270.
- H+ + Myristoyl-ACP + 1-tetradecanoyl-sn-glycerol 3-phosphate → ACP + 1,2-ditetradecanoyl-sn-glycerol 3-phosphate in the cytosol. 1-tetradecanoyl-sn-glycerol 3-phosphate O-acyltransferase (n-C14:0) (EC 2.3.1.51), encoded by HCD_RS04315.
- CTP + 1,2-ditetradecanoyl-sn-glycerol 3-phosphate ⇌ PPi + H+ + CDP-1,2-ditetradecanoylglycerol in the cytosol. CDP-diacylglycerol synthetase (n-C14:0) (EC 2.7.7.41), encoded by HCD_RS08050.
- L-Serine + CDP-1,2-ditetradecanoylglycerol → CMP + 2 H+ + phosphatidylserine ditetradecanoyl in the cytosol. Phosphatidylserine syntase (n-C14:0) (EC 2.7.8.8), encoded by HCD_RS06380.
- Glycerol-3-phosphate + CDP-1,2-ditetradecanoylglycerol ⇌ CMP + Phosphatidylglycerophosphate ditetradecanoyl in the cytosol. Phosphatidylglycerol synthase (n-C14:0) (EC 2.7.8.5), encoded by HCD_RS06080.
- H2O + Phosphatidylglycerophosphate ditetradecanoyl → Phosphate + H+ + Phosphatidylglycerol ditetradecanoyl in the cytosol. phosphatidylglycerol phosphate phosphatase (n-C14:0) (EC 3.1.3.27), encoded by HCD_RS06830.
- ATP + 1,2-Diacyl-sn-glycerol ditetradecanoyl ⇌ ADP + 1,2-ditetradecanoyl-sn-glycerol 3-phosphate in the cytosol. diacylglycerol kinase (n-C14:0) (EC 2.7.1.107), encoded by HCD_RS05165.
- H2O + 1-tetradecanoyl-sn-glycerol 3-phosphate ⇌ H+ + Glycerol-3-phosphate + Myristic acid in the cytosol. Lysophospholipase L1 (2-acylglycerophosphotidate, n-C14:0) (periplasm) (EC 3.1.1.5), encoded by HCD_RS03885.
- 2 H+ + Glycerol-3-phosphate + Octadecenoyl-ACP → ACP + 1-octadec-11-enoyl-sn-glycerol 3-phosphate in the cytosol. glycerol-3-phosphate acyltransferase (C18:1) (EC 2.3.1.15), encoded by HCD_RS04560 and HCD_RS00270.
- H+ + Octadecenoyl-ACP + 1-octadec-11-enoyl-sn-glycerol 3-phosphate → ACP + 1,2-dioctadec-11-enoyl-sn-glycerol 3-phosphate in the cytosol. 1-octadec-7-enoyl-sn-glycerol 3-phosphate O-acyltransferase (n-C18:1) (EC 2.3.1.51), encoded by HCD_RS04315.
- ATP + 1,2-Diacyl-sn-glycerol dioctadec-11-enoyl ⇌ ADP + 1,2-dioctadec-11-enoyl-sn-glycerol 3-phosphate in the cytosol. diacylglycerol kinase (n-C18:1) (EC 2.7.1.107), encoded by HCD_RS05165.
- CTP + 1,2-dioctadec-11-enoyl-sn-glycerol 3-phosphate ⇌ PPi + H+ + CDP-1,2-dioctadec-11-enoylglycerol in the cytosol. CDP-diacylglycerol synthetase (n-C18:1) (EC 2.7.7.41), encoded by HCD_RS08050.
- L-Serine + CDP-1,2-dioctadec-11-enoylglycerol → CMP + 2 H+ + phosphatidylserine dioctadec-11-enoyl in the cytosol. Phosphatidylserine syntase (n-C18:1) (EC 2.7.8.8), encoded by HCD_RS06380.
- Glycerol-3-phosphate + CDP-1,2-ditetradec-7-enoylglycerol ⇌ CMP + Phosphatidylglycerophosphate ditetradec-7-enoyl in the cytosol. Phosphatidylglycerol synthase (n-C14:1) (EC 2.7.8.5), encoded by HCD_RS06080.
- H2O + Phosphatidylglycerophosphate ditetradec-7-enoyl → Phosphate + H+ + Phosphatidylglycerol ditetradec-7-enoyl in the cytosol. phosphatidylglycerol phosphate phosphatase (n-C14:1) (EC 3.1.3.27), encoded by HCD_RS06830.
- H2O + 2-tetradecanoyl-sn-glycerol 3-phosphate ⇌ 2 H+ + Glycerol-3-phosphate + Myristic acid in the cytosol. Lysophospholipase L2 (2-acylglycerophosphotidate, n-C14:0) (EC 3.1.1.5), encoded by HCD_RS03885.
- 2 H+ + Glycerol-3-phosphate + Tetradecenoyl-ACP → ACP + 1-tetradec-7-enoyl-sn-glycerol 3-phosphate in the cytosol. glycerol-3-phosphate acyltransferase (C14:1) (EC 2.3.1.15), encoded by HCD_RS04560 and HCD_RS00270.
- H2O + 1-tetradec-7-enoyl-sn-glycerol 3-phosphate → 2 H+ + Glycerol-3-phosphate + tetradecenoate in the cytosol. Lysophospholipase L1 (2-acylglycerophosphotidate, n-C14:1) (periplasm) (EC 3.1.1.5), encoded by HCD_RS03885.
- 2 H+ + Glycerol-3-phosphate + Palmitoyl-ACP → ACP + 1-hexadecanoyl-sn-glycerol 3-phosphate in the cytosol. glycerol-3-phosphate acyltransferase (C16:0) (EC 2.3.1.15), encoded by HCD_RS04560 and HCD_RS00270.
- H+ + Palmitoyl-ACP + 1-hexadecanoyl-sn-glycerol 3-phosphate → ACP + 1,2-dihexadecanoyl-sn-glycerol 3-phosphate in the cytosol. 1-hexadecanoyl-sn-glycerol 3-phosphate O-acyltransferase (n-C16:0) (EC 2.3.1.51), encoded by HCD_RS04315.
- ATP + 1,2-Diacyl-sn-glycerol dihexadecanoyl ⇌ ADP + 1,2-dihexadecanoyl-sn-glycerol 3-phosphate in the cytosol. diacylglycerol kinase (n-C16:0) (EC 2.7.1.107), encoded by HCD_RS05165.
- CTP + 1,2-dihexadecanoyl-sn-glycerol 3-phosphate ⇌ PPi + H+ + CDP-1,2-dihexadecanoylglycerol in the cytosol. CDP-diacylglycerol synthetase (n-C16:0) (EC 2.7.7.41), encoded by HCD_RS08050.
- L-Serine + CDP-1,2-dihexadecanoylglycerol → CMP + 2 H+ + phosphatidylserine dihexadecanoyl in the cytosol. Phosphatidylserine syntase (n-C16:0) (EC 2.7.8.8), encoded by HCD_RS06380.
- H2O + 1-Acyl-sn-glycero-3-phosphoglycerol tetradec-7-enoyl ⇌ H+ + Glycerophosphoglycerol + tetradecenoate in the cytosol. Lysophospholipase L1 (2-acylglycerophosphoglycerol, n-C14:1) (periplasm) (EC 3.1.1.5), encoded by HCD_RS03885.
- H2O + 1-Acyl-sn-glycero-3-phosphoglycerol hexadec-9-enoyl ⇌ H+ + Glycerophosphoglycerol + hexadecenoate in the cytosol. Lysophospholipase L1 (2-acylglycerophosphoglycerol, n-C16:1) (periplasm) (EC 3.1.1.5), encoded by HCD_RS03885.
- H2O + 2-Acyl-sn-glycero-3-phosphoglycerol dodecanoyl ⇌ H+ + ddca + Glycerophosphoglycerol in the cytosol. Lysophospholipase L2 (2-acylglycerophosphoglycerol, n-C12:0) (EC 3.1.1.5), encoded by HCD_RS03885.
- H2O + 1-Acyl-sn-glycero-3-phosphoethanolamine dodecanoyl ⇌ H+ + Glycerophosphoethanolamine + ddca in the cytosol. Lysophospholipase L1 (2-acylglycerophosphoethanolamine, n-C12:0) (periplasm) (EC 3.1.1.5), encoded by HCD_RS03885.
- H2O + 2-Acyl-sn-glycero-3-phosphoethanolamine octadec-11-enoyl ⇌ H+ + Glycerophosphoethanolamine + octadecenoate in the cytosol. Lysophospholipase L2 (2-acylglycerophosphoethanolamine, n-C18:1) (EC 3.1.1.5), encoded by HCD_RS03885.
- H2O + 2-Acyl-sn-glycero-3-phosphoethanolamine tetradecanoyl ⇌ H+ + Glycerophosphoethanolamine + Myristic acid in the cytosol. Lysophospholipase L2 (2-acylglycerophosphoethanolamine, n-C14:0) (EC 3.1.1.5), encoded by HCD_RS03885.
- H2O + 2-Acyl-sn-glycero-3-phosphoethanolamine (n-C18:0) ⇌ H+ + Glycerophosphoethanolamine + ocdca in the cytosol. Lysophospholipase L2 (2-acylglycerophosphoethanolamine, n-C18:0) (EC 3.1.1.5), encoded by HCD_RS03885.
- H2O + 1-Acyl-sn-glycero-3-phosphoethanolamine tetradecanoyl ⇌ H+ + Glycerophosphoethanolamine + Myristic acid in the cytosol. Lysophospholipase L1 (2-acylglycerophosphoethanolamine, n-C14:0) (periplasm) (EC 3.1.1.5), encoded by HCD_RS03885.
- H2O + 1-Acyl-sn-glycero-3-phosphoethanolamine hexadecanoyl ⇌ H+ + Palmitate + Glycerophosphoethanolamine in the cytosol. Lysophospholipase L1 (2-acylglycerophosphoethanolamine, n-C16:0) (periplasm) (EC 3.1.1.5), encoded by HCD_RS03885.
- H2O + 1-Acyl-sn-glycero-3-phosphoglycerol hexadecanoyl ⇌ H+ + Palmitate + Glycerophosphoglycerol in the cytosol. Lysophospholipase L1 (2-acylglycerophosphoglycerol, n-C16:0) (periplasm) (EC 3.1.1.5), encoded by HCD_RS03885.
- H2O + 2-Acyl-sn-glycero-3-phosphoglycerol hexadecanoyl ⇌ H+ + Palmitate + Glycerophosphoglycerol in the cytosol. Lysophospholipase L2 (2-acylglycerophosphoglycerol, n-C16:0) (EC 3.1.1.5), encoded by HCD_RS03885.
- H2O + 1-Acyl-sn-glycero-3-phosphoglycerol octadecanoyl ⇌ H+ + ocdca + Glycerophosphoglycerol in the cytosol. Lysophospholipase L1 (2-acylglycerophosphoglycerol, n-C18:0) (periplasm) (EC 3.1.1.5), encoded by HCD_RS03885.
- H2O + 2-Acyl-sn-glycero-3-phosphoglycerol octadecanoyl ⇌ H+ + ocdca + Glycerophosphoglycerol in the cytosol. Lysophospholipase L2 (2-acylglycerophosphoglycerol, n-C18:0) (EC 3.1.1.5), encoded by HCD_RS03885.
- H2O + 2-Acyl-sn-glycero-3-phosphoglycerol tetradecanoyl ⇌ H+ + Glycerophosphoglycerol + Myristic acid in the cytosol. Lysophospholipase L2 (2-acylglycerophosphoglycerol, n-C14:0) (EC 3.1.1.5), encoded by HCD_RS03885.
- H2O + 2-Acyl-sn-glycero-3-phosphoglycerol octadec-11-enoyl ⇌ H+ + Glycerophosphoglycerol + octadecenoate in the cytosol. Lysophospholipase L2 (2-acylglycerophosphoglycerol, n-C18:1) (EC 3.1.1.5), encoded by HCD_RS03885.
- H2O + 1-Acyl-sn-glycero-3-phosphoglycerol dodecanoyl ⇌ H+ + ddca + Glycerophosphoglycerol in the cytosol. Lysophospholipase L1 (2-acylglycerophosphoglycerol, n-C12:0) (periplasm) (EC 3.1.1.5), encoded by HCD_RS03885.
- H2O + 1-Acyl-sn-glycero-3-phosphoglycerol tetradecanoyl ⇌ H+ + Glycerophosphoglycerol + Myristic acid in the cytosol. Lysophospholipase L1 (2-acylglycerophosphoglycerol, n-C14:0) (periplasm) (EC 3.1.1.5), encoded by HCD_RS03885.
- H2O + 1-Acyl-sn-glycero-3-phosphoglycerol octadec-11-enoyl ⇌ H+ + Glycerophosphoglycerol + octadecenoate in the cytosol. Lysophospholipase L1 (2-acylglycerophosphoglycerol, n-C18:1) (periplasm) (EC 3.1.1.5), encoded by HCD_RS03885.
- H2O + 2-Acyl-sn-glycero-3-phosphoglycerol hexadec-9-enoyl ⇌ H+ + Glycerophosphoglycerol + hexadecenoate in the cytosol. Lysophospholipase L2 (2-acylglycerophosphoglycerol, n-C16:1) (EC 3.1.1.5), encoded by HCD_RS03885.
- H2O + 2-Acyl-sn-glycero-3-phosphoethanolamine hexadec-9-enoyl ⇌ H+ + Glycerophosphoethanolamine + hexadecenoate in the cytosol. Lysophospholipase L2 (2-acylglycerophosphoethanolamine, n-C16:1) (EC 3.1.1.5), encoded by HCD_RS03885.
- H2O + 1-Acyl-sn-glycero-3-phosphoethanolamine tetradec-7-enoyl ⇌ H+ + Glycerophosphoethanolamine + tetradecenoate in the cytosol. Lysophospholipase L1 (2-acylglycerophosphoethanolamine, n-C14:1) (periplasm) (EC 3.1.1.5), encoded by HCD_RS03885.
- H+ + Tetradecenoyl-ACP + 1-tetradec-7-enoyl-sn-glycerol 3-phosphate → ACP + 1,2-ditetradec-7-enoyl-sn-glycerol 3-phosphate in the cytosol. 1-tetradec-7-enoyl-sn-glycerol 3-phosphate O-acyltransferase (n-C14:1) (EC 2.3.1.51), encoded by HCD_RS04315.
- ATP + 1,2-Diacyl-sn-glycerol ditetradec-7-enoyl ⇌ ADP + 1,2-ditetradec-7-enoyl-sn-glycerol 3-phosphate in the cytosol. diacylglycerol kinase (n-C14:1) (EC 2.7.1.107), encoded by HCD_RS05165.
- CTP + 1,2-ditetradec-7-enoyl-sn-glycerol 3-phosphate ⇌ PPi + H+ + CDP-1,2-ditetradec-7-enoylglycerol in the cytosol. CDP-diacylglycerol synthetase (n-C14:1) (EC 2.7.7.41), encoded by HCD_RS08050.
- L-Serine + CDP-1,2-ditetradec-7-enoylglycerol → CMP + 2 H+ + phosphatidylserine ditetradec-7-enoyl in the cytosol. Phosphatidylserine syntase (n-C14:1) (EC 2.7.8.8), encoded by HCD_RS06380.
- 2 H+ + Octadecanoyl-ACP + 1-octadecanoyl-sn-glycerol 3-phosphate → ACP + 1,2-dioctadecanoyl-sn-glycerol 3-phosphate in the cytosol. 1-octadecanoyl-sn-glycerol 3-phosphate O-acyltransferase (n-C18:0) (EC 2.3.1.51), encoded by HCD_RS04315.
- CTP + 1,2-dioctadecanoyl-sn-glycerol 3-phosphate ⇌ PPi + H+ + CDP-1,2-dioctadecanoylglycerol in the cytosol. CDP-diacylglycerol synthetase (n-C18:0) (EC 2.7.7.41), encoded by HCD_RS08050.
- L-Serine + CDP-1,2-dioctadecanoylglycerol → CMP + 2 H+ + phosphatidylserine dioctadecanoyl in the cytosol. Phosphatidylserine syntase (n-C18:0) (EC 2.7.8.8), encoded by HCD_RS06380.
- 2 H+ + phosphatidylserine dioctadecanoyl → CO2 + phosphatidylethanolamine dioctadecanoyl in the cytosol. Phosphatidylserine decarboxylase (n-C18:0) (EC 4.1.1.65), no gene assigned.
- ATP + 1,2-Diacyl-sn-glycerol dioctadecanoyl ⇌ ADP + 1,2-dioctadecanoyl-sn-glycerol 3-phosphate in the cytosol. diacylglycerol kinase (n-C18:0) (EC 2.7.1.107), encoded by HCD_RS05165.
- H2O + 2-Acyl-sn-glycero-3-phosphoglycerol tetradec-7-enoyl → H+ + Glycerophosphoglycerol + tetradecenoate in the cytosol. Lysophospholipase L2 (2-acylglycerophosphoglycerol, n-C14:1) (EC 3.1.1.5), encoded by HCD_RS03885.
- H2O + 2-Acyl-sn-glycero-3-phosphoethanolamine tetradec-7-enoyl → H+ + Glycerophosphoethanolamine + tetradecenoate in the cytosol. Lysophospholipase L2 (2-acylglycerophosphoethanolamine, n-C14:1) (EC 3.1.1.5), encoded by HCD_RS03885.
- H2O + H+ + L-2-Lysophosphatidylethanolamine → Glycerophosphoethanolamine + ocdca in the cytosol. Lysophospholipase L1 (2-acylglycerophosphoethanolamine, n-C18:0) (periplasm) (EC 3.1.1.5), encoded by HCD_RS03885.
- H2O + 2-tetradec-7-enoyl-sn-glycerol 3-phosphate → 2 H+ + Glycerol-3-phosphate + tetradecenoate in the cytosol. Lysophospholipase L2 (2-acylglycerophosphotidate, n-C14:1) (EC 3.1.1.5), encoded by HCD_RS03885.